One subsystem of Path2Models BMID000000140918, a genome-scale metabolic model of Symbiobacterium thermophilum (strain T / IAM 14863): 8 reactions and 5 genes.
The model assigns no subsystems; reactions are grouped by the KEGG pathway of their KEGG reaction, so a group may be only a fragment of its pathway. Arrows are two-way because the pipeline did not curate directions.

reaction | equation | compartment | EC | gene rule | PMID
acetaldehyde:NAD+ oxidoreductase (CoA-acetylating) | H(+) + NADH(2-) + acetyl-CoA(4-) <=> CoA + acetaldehyde + NAD(+) | intracellular | 1.2.1.10 | - | -
biphenyl,NADH2:oxygen oxidoreductase (2,3-hydroxylating) | H(+) + NADH(2-) + biphenyl + dioxygen <=> (1S,2R)-3-phenylcyclohexa-3,5-diene-1,2-diol + NAD(+) | intracellular | 1.14.12.18 | STH2039 or MetaCyc_GJMM_2112_MONOMER | -
biphenyl,NADH:oxygen oxidoreductase (2,3-hydroxylating) | H(+) + biphenyl + dioxygen + NADPH <=> (1S,2R)-3-phenylcyclohexa-3,5-diene-1,2-diol + NADP(+) | intracellular | 1.14.12.18 | STH2039 | -
cis-3-phenylcyclohexa-3,5-diene-1,2-diol:NAD+ oxidoreductase | H(+) + NADH(2-) + biphenyl-2,3-diol <=> (1S,2R)-3-phenylcyclohexa-3,5-diene-1,2-diol + NAD(+) | intracellular | 1.3.1.56 | MetaCyc_GJMM_1520_MONOMER | -
biphenyl,NADH:oxygen oxidoreductase (2,3-hydroxylating) | H(+) + NADH(2-) + dioxygen + 4-chlorobiphenyl <=> (1S,2R)-3-(4-chlorophenyl)cyclohexa-3,5-diene-1,2-diol + NAD(+) | intracellular | 1.14.12.18 | STH2039 | -
R05262 | H(+) + dioxygen + NADPH + 4-chlorobiphenyl <=> NADP(+) + (1S,2R)-3-(4-chlorophenyl)cyclohexa-3,5-diene-1,2-diol | intracellular | 1.14.12.18 | STH2039 | -
Biphenyl-2,3-diol:oxygen 1,2-oxidoreductase (decyclizing) | H(+) + 2,6-Dioxo-6-phenylhexa-3-enoate <=> biphenyl-2,3-diol + dioxygen | intracellular | 1.13.11.39 | - | -
R03966 | (3E)-2-oxohex-3-enedioate <=> (3E)-2-oxohex-3-enedioate | intracellular | 5.3.2.-, 5.3.2.6 | STH450 or STH932 | -

Subsystem: Dioxin degradation